Cardiolipin Biosynthesis CL(16:0/20:0/20:4(5Z,8Z,11Z,14Z)/20:5(5Z,8Z,11Z,14Z,17Z)) (SMP0083879, PW084897)

Organism: Caenorhabditis elegans
Category: Metabolite Pathway / Metabolic

Summary:
Cardiolipin (CL) is an important component of the inner mitochondrial membrane where it constitutes about 20% of the total lipid composition. It is essential for the optimal function of numerous enzymes that are involved in mitochondrial energy metabolism (Wikipedia). Cardiolipin biosynthesis occurs mainly in the mitochondria, but there also exists an alternative synthesis route for CDP-diacylglycerol that takes place in the endoplasmic reticulum. This second route may supplement this pathway. All membrane-localized enzymes are coloured dark green in the image. First, dihydroxyacetone phosphate (or glycerone phosphate) from glycolysis is used by the cytosolic enzyme glycerol-3-phosphate dehydrogenase [NAD(+)] to synthesize sn-glycerol 3-phosphate. Second, the mitochondrial outer membrane enzyme glycerol-3-phosphate acyltransferase esterifies an acyl-group to the sn-1 position of sn-glycerol 3-phosphate to form 1-acyl-sn-glycerol 3-phosphate (lysophosphatidic acid or LPA). Third, the enzyme 1-acyl-sn-glycerol-3-phosphate acyltransferase converts LPA into phosphatidic acid (PA or 1,2-diacyl-sn-glycerol 3-phosphate) by esterifying an acyl-group to the sn-2 position of the glycerol backbone. PA is then transferred to the inner mitochondrial membrane to continue cardiolipin synthesis. Fourth, magnesium-dependent phosphatidate cytidylyltransferase catalyzes the conversion of PA into CDP-diacylglycerol. Fifth, CDP-diacylglycerol--glycerol-3-phosphate 3-phosphatidyltransferase synthesizes phosphatidylglycerophosphate (PGP). Sixth, phosphatidylglycerophosphatase and protein-tyrosine phosphatase dephosphorylates PGP to form phosphatidylglycerol (PG). Last, cardiolipin synthase catalyzes the synthesis of cardiolipin by transferring a phosphatidyl group from a second CDP-diacylglycerol to PG.

Proteins:
Probable glycerol-3-phosphate dehydrogenase 2 (gpdh-2, P34517); Probable cardiolipin synthase (CMP-forming) (crls-1, O01916); Uncharacterized protein (F13D11.3, Q19388); CDP-diacylglycerol--glycerol-3-phosphate 3-phosphatidyltransferase (pgs-1, Q9BL79); Phosphatidate cytidylyltransferase (cdgs-1, P53439); Putative 1-acyl-sn-glycerol-3-phosphate acyltransferase acl-1 (acl-1, Q93841); Probable glycerol-3-phosphate acyltransferase, mitochondrial (acl-6, Q22949)

Metabolites:
CDP-DG(16:0/20:0); CDP-DG(20:4(5Z,8Z,11Z,14Z)/20:5(5Z,8Z,11Z,14Z,17Z)); CL(16:0/20:0/20:4(5Z,8Z,11Z,14Z)/20:5(5Z,8Z,11Z,14Z,17Z)); Coenzyme A; Cytidine monophosphate; Cytidine triphosphate; Dihydroxyacetone phosphate; Eicosanoyl-CoA; Glycerol 3-phosphate; Hydrogen Ion; LPA(16:0/0:0); NAD; NADH; PA(16:0/20:0); PG(16:0/20:0); PGP(16:0/20:0); Palmityl-CoA; Phosphate; Pyrophosphate; Water

Reactions and transport:
1. NADH + Dihydroxyacetone phosphate + Hydrogen Ion => NAD + Glycerol 3-phosphate; enzyme: Glycerol-3-phosphate dehydrogenase [NAD(+)], cytoplasmic (gpdh-2)
2. Palmityl-CoA + Glycerol 3-phosphate => Coenzyme A + LPA(16:0/0:0); enzyme: Probable glycerol-3-phosphate acyltransferase, mitochondrial (acl-6)
3. Eicosanoyl-CoA + LPA(16:0/0:0) => Coenzyme A + PA(16:0/20:0); enzyme: Putative 1-acyl-sn-glycerol-3-phosphate acyltransferase acl-1 (acl-1)
4. Transport: PA(16:0/20:0) [Mitochondrial Outer Membrane] => PA(16:0/20:0) [Mitochondrial Inner Membrane]
5. Cytidine triphosphate + PA(16:0/20:0) => CDP-DG(16:0/20:0) + Pyrophosphate; enzyme: Phosphatidate cytidylyltransferase (cdgs-1); EC 2.7.7.41
6. CDP-DG(16:0/20:0) + Glycerol 3-phosphate => PGP(16:0/20:0) + Cytidine monophosphate; enzyme: CDP-diacylglycerol--glycerol-3-phosphate 3-phosphatidyltransferase (pgs-1); EC 2.7.8.5
7. PGP(16:0/20:0) + Water => PG(16:0/20:0) + Phosphate; enzyme: Uncharacterized protein (F13D11.3)
8. PG(16:0/20:0) + CDP-DG(20:4(5Z,8Z,11Z,14Z)/20:5(5Z,8Z,11Z,14Z,17Z)) => CL(16:0/20:0/20:4(5Z,8Z,11Z,14Z)/20:5(5Z,8Z,11Z,14Z,17Z)) + Cytidine monophosphate; enzyme: Probable cardiolipin synthase (CMP-forming) (crls-1)

Linked pathways:
Glycolysis via Dihydroxyacetone phosphate

References:
PMID 22409430, PMID 28978773, PMID 26121959, PMID 7906398, PMID 9851916, PMID 24449268